One subsystem of 699186.6 (emmamglass/PATHGENN), a genome-scale metabolic model of Enterococcus faecalis R712: 42 reactions and 19 genes.
The model file names no subsystems; reactions are grouped by the subsystem or pathway that their identifiers have in BiGG, VMH, KEGG or MetaCyc, so a group may be only a fragment of its pathway.
Gene identifiers with a prefix, such as mpli:E1742_00135, appear to be sequence matches in KEGG and can belong to other species.

1. (3R)-3-Hydroxypalmitoyl-[acyl-carrier-protein]:NADP+ oxidoreductase, EC 1.1.1.100, 2.3.1.85, 2.3.1.86
   R-3-hydroxypalmitoyl-acyl-carrierprotein- + NADP + 2 H+ ⇌ 3-oxohexadecanoyl-acp + NADPH  (cytosol)
   Genes: mpli:E1742_00135 or efa:EF2881 or pmat:BBI11_09450 or efa:EF1667 or efa:EF1773 or elim:B2M23_10960

2. 3-oxoacyl-[acyl-carrier-protein] synthase, EC 2.3.1.179, 2.3.1.180, 2.3.1.41
   Myristoyl-ACP + Malonyl-acyl-carrierprotein- ⇌ CO2 + 3-oxohexadecanoyl-acp + ACP  (cytosol)
   Genes: efa:EF0283 or efa:EF2880

3. 3-oxo-hexanoyl-[acyl-carrier protein] synthase, EC 2.3.1.179, 2.3.1.180, 2.3.1.41
   Butyryl-ACP + Malonyl-acyl-carrierprotein- ⇌ ACP + CO2 + 3-Oxohexanoyl-[acp]  (cytosol)
   Genes: efa:EF0283 or efa:EF2880

4. 3-Hydroxyhexanoyl-[Acyl-Carrier Protein] Reductase, EC 1.1.1.100, 2.3.1.85, 2.3.1.86
   D-3-Hydroxyhexanoyl-[acp] + NADP ⇌ 3-Oxohexanoyl-[acp] + NADPH  (cytosol)
   Genes: mpli:E1742_00135 or efa:EF2881 or pmat:BBI11_09450 or efa:EF1667 or efa:EF1773 or elim:B2M23_10960

5. 3-oxo-decanoyl-[acyl-carrier protein] synthase, EC 2.3.1.179, 2.3.1.180, 2.3.1.41
   Octanoyl-ACP + Malonyl-acyl-carrierprotein- ⇌ CO2 + 3-oxodecanoyl-acp + ACP  (cytosol)
   Genes: efa:EF0283 or efa:EF2880

6. (3R)-3-Hydroxydecanoyl-[acyl-carrier-protein]:NADP+ oxidoreductase, EC 1.1.1.100, 2.3.1.85, 2.3.1.86
   (R)-3-Hydroxydecanoyl-[acyl-carrier protein] + NADP ⇌ 3-oxodecanoyl-acp + NADPH + H+  (cytosol)
   Genes: mpli:E1742_00135 or efa:EF2881 or pmat:BBI11_09450 or efa:EF1667 or efa:EF1773 or elim:B2M23_10960

7. Beta-Ketoacyl-Acp Synthetase, EC 2.3.1.179, 2.3.1.180, 2.3.1.41
   Dodecanoyl-ACP + Malonyl-acyl-carrierprotein- ⇌ CO2 + 3-oxotetradecanoyl-acp + ACP  (cytosol)
   Genes: efa:EF0283 or efa:EF2880

8. 3-Oxo-Meristoyl-[Acyl-Carrier Protein] Reductase, EC 1.1.1.100, 2.3.1.85, 2.3.1.86
   HMA + NADP ⇌ 3-oxotetradecanoyl-acp + NADPH  (cytosol)
   Genes: mpli:E1742_00135 or efa:EF2881 or pmat:BBI11_09450 or efa:EF1667 or efa:EF1773 or elim:B2M23_10960

9. 3-oxo-octanoyl-[acyl-carrier protein] synthase, EC 2.3.1.179, 2.3.1.180, 2.3.1.41
   Hexanoyl-ACP + H+ + Malonyl-acyl-carrierprotein- ⇌ CO2 + 3-oxooctanoyl-acp + ACP  (cytosol)
   Genes: efa:EF0283 or efa:EF2880

10. (3R)-3-Hydroxyoctanoyl-[acyl-carrier-protein]:NADP+ oxidoreductase, EC 1.1.1.100, 2.3.1.85, 2.3.1.86
   (R)-3-Hydroxyoctanoyl-[acyl-carrier protein] + NADP ⇌ 3-oxooctanoyl-acp + NADPH + H+  (cytosol)
   Genes: mpli:E1742_00135 or efa:EF2881 or pmat:BBI11_09450 or efa:EF1667 or efa:EF1773 or elim:B2M23_10960

11. Acetoacetyl-[Acyl-Carrier Protein] Synthase, EC 2.3.1.179, 2.3.1.180, 2.3.1.41
   Acetyl-ACP + Malonyl-acyl-carrierprotein- ⇌ CO2 + Acetoacetyl-ACP + ACP  (cytosol)
   Genes: efa:EF0283 or efa:EF2880

12. (3R)-3-Hydroxybutanoyl-[acyl-carrier protein]:NADP+ oxidoreductase, EC 1.1.1.100, 2.3.1.85, 2.3.1.86
   (R)-3-Hydroxybutanoyl-[acyl-carrier protein] + NADP ⇌ Acetoacetyl-ACP + NADPH  (cytosol)
   Genes: mpli:E1742_00135 or efa:EF2881 or pmat:BBI11_09450 or efa:EF1667 or efa:EF1773 or elim:B2M23_10960

13. 3-oxo-dodecanoyl-[acyl-carrier protein] synthase, EC 2.3.1.179, 2.3.1.180, 2.3.1.41
   Decanoyl-ACP + Malonyl-acyl-carrierprotein- ⇌ CO2 + 3-oxododecanoyl-acp + ACP  (cytosol)
   Genes: efa:EF0283 or efa:EF2880

14. 3-Oxo-Dodecanoyl-[Acyl-Carrier Protein] Reductase, EC 1.1.1.100, 2.3.1.85, 2.3.1.86
   D-3-Hydroxydodecanoyl-[acp] + NADP ⇌ 3-oxododecanoyl-acp + NADPH  (cytosol)
   Genes: mpli:E1742_00135 or efa:EF2881 or pmat:BBI11_09450 or efa:EF1667 or efa:EF1773 or elim:B2M23_10960

15. 3-Oxoacyl-[Acyl-Carrier-Protein] Synthase Homolog, EC 2.3.1.-, 2.3.1.179, 2.3.1.41
   hexadecanoyl-acp + H+ + Malonyl-acyl-carrierprotein- ⇌ 3-Oxostearoyl-[acp] + CO2 + ACP  (cytosol)
   Genes: efa:EF0283 or efa:EF2880

16. Fatty-Acyl-Acp Hydrolase (N-C8:0), EC 3.1.2.-, 3.1.2.14
   H2O + Octanoyl-ACP ⇌ octanoate + H+ + ACP  (cytosol)
   Genes: efl:EF62_0698

17. Fatty-Acyl-Acp Hydrolase (N-C10:0), EC 3.1.2.-, 3.1.2.14
   H2O + Decanoyl-ACP ⇌ Decanoate + H+ + ACP  (cytosol)
   Genes: efl:EF62_0698

18. 3.1.2.21-RXN, EC 3.1.2.14
   H2O + Dodecanoyl-ACP ⇌ ddca + H+ + ACP  (cytosol)
   Genes: efl:EF62_0698

19. FabD, EC 2.3.1.39, 2.3.1.85, 2.3.1.86
   H+ + Malonyl-CoA + ACP ⇌ CoA + Malonyl-acyl-carrierprotein-  (cytosol)
   Genes: efa:EF2882

20. Acyl-Coenzyme A Ligase, EC 6.2.1.3
   Palmitate + ATP + CoA → Palmitoyl-CoA + PPi + AMP + H+  (cytosol)
   Genes: bgm:CAL15_20670

21. Fatty-Acid Synthase, EC 2.3.1.85, 2.3.1.86, 4.2.1.58
   (R)-3-Hydroxyoctanoyl-[acyl-carrier protein] ⇌ (2E)-Octenoyl-[acp] + H2O  (cytosol)
   Genes: efa:EF0284 or efa:EF2878

22. Trans Oct-2-Enoyl-[Acp] Reductase, EC 1.3.1.9, 2.3.1.86
   NAD + Octanoyl-ACP ⇌ NADH + H+ + (2E)-Octenoyl-[acp]  (cytosol)
   Genes: efs:EFS1_2292 or efi:OG1RF_10225

23. Enoyl-[Acyl-Carrier-Protein] Reductase (Nadph) (N-C8:0), EC 1.3.1.10, 1.3.1.39, 2.3.1.85
   NADPH + H+ + (2E)-Octenoyl-[acp] ⇌ NADP + Octanoyl-ACP  (cytosol)
   Genes: efi:OG1RF_10225

24. Fatty-Acid Synthase, EC 2.3.1.85, 2.3.1.86, 4.2.1.58
   D-3-Hydroxyhexanoyl-[acp] ⇌ (2E)-Hexenoyl-[acp] + H2O  (cytosol)
   Genes: efa:EF0284 or efa:EF2878

25. Trans Hex-2-Enoyl-[Acp]-Reductase, EC 1.3.1.9, 2.3.1.86
   NAD + Hexanoyl-ACP ⇌ NADH + H+ + (2E)-Hexenoyl-[acp]  (cytosol)
   Genes: efs:EFS1_2292 or efi:OG1RF_10225

26. Enoyl-[Acyl-Carrier-Protein] Reductase (Nadph) (N-C6:0), EC 1.3.1.10, 1.3.1.39, 2.3.1.85
   NADPH + H+ + (2E)-Hexenoyl-[acp] ⇌ NADP + Hexanoyl-ACP  (cytosol)
   Genes: efi:OG1RF_10225

27. Fatty-Acid Synthase, EC 2.3.1.85, 2.3.1.86, 4.2.1.58
   (R)-3-Hydroxydecanoyl-[acyl-carrier protein] ⇌ (2E)-Decenoyl-[acp] + H2O + H+  (cytosol)
   Genes: efa:EF0284 or efa:EF2878

28. 2enoyl-acp reductase (c10:0), EC 1.3.1.9, 2.3.1.86
   NAD + Decanoyl-ACP ⇌ NADH + 2 H+ + (2E)-Decenoyl-[acp]  (cytosol)
   Genes: efs:EFS1_2292 or efi:OG1RF_10225

29. Enoyl-[Acyl-Carrier-Protein] Reductase (Nadph) (N-C10:0), EC 1.3.1.10, 2.3.1.85
   NADPH + 2 H+ + (2E)-Decenoyl-[acp] ⇌ NADP + Decanoyl-ACP  (cytosol)
   Genes: efi:OG1RF_10225

30. Crotonoyl-[Acyl-Carrier-Protein] Hydratase, EC 4.2.1.58
   (R)-3-Hydroxybutanoyl-[acyl-carrier protein] ⇌ But-2-enoyl-[acyl-carrier protein] + H2O  (cytosol)
   Genes: efa:EF0284 or efa:EF2878

31. 2enoyl-acp reductase (c4:0), EC 1.3.1.9, 2.3.1.86
   NAD + Butyryl-ACP ⇌ NADH + 2 H+ + But-2-enoyl-[acyl-carrier protein]  (cytosol)
   Genes: efs:EFS1_2292 or efi:OG1RF_10225

32. Enoyl-[Acyl-Carrier-Protein] Reductase (Nadph) (N-C4:0), EC 1.3.1.10
   NADPH + 2 H+ + But-2-enoyl-[acyl-carrier protein] ⇌ NADP + Butyryl-ACP  (cytosol)
   Genes: efi:OG1RF_10225

33. Fatty-Acid Synthase, EC 2.3.1.85, 2.3.1.86, 4.2.1.58
   D-3-Hydroxydodecanoyl-[acp] ⇌ (2E)-Dodecenoyl-[acp] + H2O  (cytosol)
   Genes: efa:EF0284 or efa:EF2878

34. Trans Dodec-2-Enoyl-[Acp] Reductase, EC 1.3.1.9, 2.3.1.86
   NAD + Dodecanoyl-ACP ⇌ NADH + 2 H+ + (2E)-Dodecenoyl-[acp]  (cytosol)
   Genes: efs:EFS1_2292 or efi:OG1RF_10225

35. Enoyl-[Acyl-Carrier-Protein] Reductase (Nadph) (N-C12:0), EC 1.3.1.10, 1.3.1.39, 2.3.1.85
   NADPH + 2 H+ + (2E)-Dodecenoyl-[acp] ⇌ NADP + Dodecanoyl-ACP  (cytosol)
   Genes: efi:OG1RF_10225

36. Fatty-Acid Synthase, EC 2.3.1.85, 2.3.1.86, 4.2.1.59
   HMA ⇌ (2E)-Tetradecenoyl-[acp] + H2O  (cytosol)
   Genes: efa:EF0284 or efa:EF2878

37. C-acyltransferase(decarboxylating, oxoacyl- and enoyl-reducing), EC 1.3.1.9, 2.3.1.86
   NAD + Myristoyl-ACP ⇌ NADH + 2 H+ + (2E)-Tetradecenoyl-[acp]  (cytosol)
   Genes: efs:EFS1_2292 or efi:OG1RF_10225

38. C-acyltransferase(decarboxylating, oxoacyl- and enoyl-reducing and, EC 1.3.1.10, 2.3.1.85
   NADP + Myristoyl-ACP ⇌ NADPH + 2 H+ + (2E)-Tetradecenoyl-[acp]  (cytosol)
   Genes: efi:OG1RF_10225

39. Fatty-Acid Synthase, EC 2.3.1.85, 2.3.1.86, 4.2.1.61
   2 H+ + R-3-hydroxypalmitoyl-acyl-carrierprotein- ⇌ (2E)-Hexadecenoyl-[acp] + H2O  (cytosol)
   Genes: efa:EF0284 or efa:EF2878

40. 2enoyl-acp reductase (c16:0), EC 1.3.1.9, 2.3.1.86
   NAD + hexadecanoyl-acp ⇌ NADH + H+ + (2E)-Hexadecenoyl-[acp]  (cytosol)
   Genes: efs:EFS1_2292 or efi:OG1RF_10225

41. Hexadecanoyl-[Acyl-Carrier Protein:Malonyl-Coa, EC 1.3.1.10, 2.3.1.85
   NADPH + H+ + (2E)-Hexadecenoyl-[acp] ⇌ NADP + hexadecanoyl-acp  (cytosol)
   Genes: efi:OG1RF_10225

42. ACCOACr, EC 6.4.1.2
   ATP + Acetyl-CoA + H2CO3 → ADP + Phosphate + H+ + Malonyl-CoA  (cytosol)
   Genes: efl:EF62_2974 or efa:EF2875 or efa:EF2879 or efl:EF62_2973

Subsystem: Fatty acid biosynthesis